iCTH736 (maranasgroup/iCTH669): Galactose metabolism
Organism: an organism or community that the file does not name
3 reactions and 3 genes.
The model file names no subsystems; reactions are grouped by the subsystem or pathway that their identifiers have in BiGG, VMH, KEGG or MetaCyc, so a group may be only a fragment of its pathway.

- Glucose 1 phosphate c + UTP_c ⇌ PPi_c + UDP glucose c in the cytosol. UTP-glucose-1-phosphate uridylyltransferase (EC 2.7.7.9), encoded by CLO1313_RS14460_CDS_1. Rhea 19889, 19890, 19891, 19892; KEGG R00289; MetaNetX MNXR37123.
- D Tagatose 6 phosphate c + UTP_c → H plus c + D Tagatose 1 6 biphosphate c + UDP_c in the cytosol. Phosphofructokinase (tagatose, UTP) (EC 2.7.1.11), encoded by CLO1313_RS05090_CDS_1 or CLO1313_RS09485_CDS_1. KEGG R03238; MetaNetX MNXR59464.
- ITP_c + D Tagatose 6 phosphate c → H plus c + IDP_c + D Tagatose 1 6 biphosphate c in the cytosol. Phosphofructokinase (tagatose, ITP) (EC 2.7.1.11), encoded by CLO1313_RS05090_CDS_1 or CLO1313_RS09485_CDS_1. KEGG R03239; MetaNetX MNXR59465.